Pantothenate and CoA biosynthesis - Aggregatibacter aphrophilus NJ8700
KEGG pathway aap00770
Organism: Aggregatibacter aphrophilus NJ8700 (Prokaryotes > Bacteria > other Gammaproteobacteria > Aggregatibacter)
Genes are placed on KEGG's reference pathway by orthology. The organism may not use every step.
Class: Metabolism > Metabolism of cofactors and vitamins

## Coenzyme A biosynthesis, pantothenate => CoA (module M00120, complete in this genome)
1) Pantothenate => D-4'-Phosphopantothenate. ATP + Pantothenate <=> ADP + D-4'-Phosphopantothenate (R03018, EC 2.7.1.33). Catalysed by type I pantothenate kinase: NT05HA_2035.
2) D-4'-Phosphopantothenate => (R)-4'-Phosphopantothenoyl-L-cysteine. CTP + D-4'-Phosphopantothenate + L-Cysteine <=> CMP + Diphosphate + (R)-4'-Phosphopantothenoyl-L-cysteine (R04231, EC 6.3.2.5). Catalysed by phosphopantothenoylcysteine decarboxylase / phosphopantothenate---cysteine ligase: NT05HA_2245.
3) (R)-4'-Phosphopantothenoyl-L-cysteine => Pantetheine 4'-phosphate. (R)-4'-Phosphopantothenoyl-L-cysteine <=> Pantetheine 4'-phosphate + CO2 (R03269, EC 4.1.1.36). Catalysed by phosphopantothenoylcysteine decarboxylase / phosphopantothenate---cysteine ligase: NT05HA_2245.
4) Pantetheine 4'-phosphate <=> Dephospho-CoA. ATP + Pantetheine 4'-phosphate <=> Diphosphate + Dephospho-CoA (R03035, EC 2.7.7.3). Catalysed by pantetheine-phosphate adenylyltransferase: NT05HA_2192.
5) Dephospho-CoA => CoA. ATP + Dephospho-CoA <=> ADP + CoA (R00130, EC 2.7.1.24). Catalysed by dephospho-CoA kinase: NT05HA_1468.

## Further reactions
L-Valine <=> 3-Methyl-2-oxobutanoic acid. L-Valine + 2-Oxoglutarate <=> 3-Methyl-2-oxobutanoic acid + L-Glutamate (R01214, EC 2.6.1.42). Catalysed by branched-chain amino acid aminotransferase: NT05HA_1108.
Pantetheine 4'-phosphate <=> Dephospho-CoA. Dephospho-CoA + H2O <=> Pantetheine 4'-phosphate + AMP (R03036, EC 3.6.1.9). Catalysed by nucleoside triphosphate diphosphatase: NT05HA_1791.
CoA + Apo-[acyl-carrier protein] => Acyl-carrier protein + Adenosine 3',5'-bisphosphate. CoA + Apo-[acyl-carrier protein] <=> Adenosine 3',5'-bisphosphate + Acyl-carrier protein (R01625, EC 2.7.8.-). Catalysed by 4'-phosphopantetheinyl transferase: NT05HA_0138.
Pyruvate => (S)-2-Acetolactate. (S)-2-Acetolactate + CO2 <=> 2 Pyruvate (R00226, EC 2.2.1.6). Catalysed by acetolactate synthase I/II/III large subunit: NT05HA_1730; acetolactate synthase II small subunit: NT05HA_1731.
(S)-2-Acetolactate => (R)-2,3-Dihydroxy-3-methylbutanoate. (R)-2,3-Dihydroxy-3-methylbutanoate + NADP+ <=> (S)-2-Acetolactate + NADPH + H+ (R04439, EC 1.1.1.86). Catalysed by ketol-acid reductoisomerase: NT05HA_2297.
(R)-2,3-Dihydroxy-3-methylbutanoate => 3-Methyl-2-oxobutanoic acid. (R)-2,3-Dihydroxy-3-methylbutanoate <=> 3-Methyl-2-oxobutanoic acid + H2O (R04441, EC 4.2.1.9). Catalysed by dihydroxy-acid dehydratase: NT05HA_1734.
Pantetheine => Pantetheine 4'-phosphate. ATP + Pantetheine <=> ADP + Pantetheine 4'-phosphate (R02971, EC 2.7.1.33). Catalysed by type I pantothenate kinase: NT05HA_2035.
N-((R)-Pantothenoyl)-L-cysteine => (R)-4'-Phosphopantothenoyl-L-cysteine. ATP + N-((R)-Pantothenoyl)-L-cysteine <=> ADP + (R)-4'-Phosphopantothenoyl-L-cysteine (R04391, EC 2.7.1.33). Catalysed by type I pantothenate kinase: NT05HA_2035.

## Modules complete in this genome
Valine/isoleucine biosynthesis, pyruvate => valine / 2-oxobutanoate => isoleucine (M00019)
Coenzyme A biosynthesis, pantothenate => CoA (M00120)
